D-Glutamine and D-glutamate metabolism in Kangiella geojedonensis
Subsystem of KBase model GCF_000981765.1, a genome-scale metabolic model of Kangiella geojedonensis. It holds 3 reactions and 3 genes.
The model file names no subsystems; reactions are grouped by the subsystem or pathway that their identifiers have in BiGG, VMH, KEGG or MetaCyc, so a group may be only a fragment of its pathway.

reaction | equation | compartment | EC | gene rule | PMID
UDP-N-acetylmuramate:L-alanine ligase (ADP-forming) | ATP + L-Alanine + UDP-MurNAc → ADP + Phosphate + H+ + UDP-N-acetylmuramoyl-L-alanine | cytosol | 6.3.2.8 | TQ33_RS08555 | -
UDP-N-acetylmuramoyl-L-alanine:D-glutamate ligase(ADP-forming) | ATP + D-Glutamate + UDP-N-acetylmuramoyl-L-alanine → ADP + Phosphate + H+ + UDP-N-acetylmuramoyl-L-alanyl-D-glutamate | cytosol | 6.3.2.9 | TQ33_RS08570 | -
glutamate racemase | L-Glutamate ⇌ D-Glutamate | cytosol | 5.1.1.3 | TQ33_RS00470 | -